Transport, ABC system in an organism or community that the file does not name
Subsystem of P1_F7 (Mvgnu/glyclact), a genome-scale metabolic model of an organism or community that the file does not name. It holds 22 reactions and 10 genes.
The model file names no subsystems; reactions are grouped by the subsystem or pathway that their identifiers have in BiGG, VMH, KEGG or MetaCyc, so a group may be only a fragment of its pathway.

reaction | equation | compartment | EC | gene rule | PMID
4ABUTabcpp: GABA transport via ABC system  periplasm | 4-Aminobutanoate [periplasm] + ATP [cytosol] + H2O [cytosol] → 4-Aminobutanoate [cytosol] + ADP [cytosol] + H+ [cytosol] + Phosphate [cytosol] | several | - | GPOEDKCD_01151 and GPOEDKCD_02121 | -
4HPRODCabcpp: Cis 4 Hydroxy D proline transport via ABC system | Cis 4 Hydroxy D proline [periplasm] + ATP [cytosol] + H2O [cytosol] → Cis 4 Hydroxy D proline [cytosol] + ADP [cytosol] + H+ [cytosol] + Phosphate [cytosol] | several | - | GPOEDKCD_03689 | -
4HPROLTabcpp: Trans 4 Hydroxy D proline transport via ABC system | Trans 4 Hydroxy L proline [periplasm] + ATP [cytosol] + H2O [cytosol] → Trans 4 Hydroxy L proline [cytosol] + ADP [cytosol] + H+ [cytosol] + Phosphate [cytosol] | several | - | GPOEDKCD_03689 | -
5APTNabcpp: D amino valeric acid transport via ABC system  periplasm | 5-Aminopentanoate [periplasm] + ATP [cytosol] + H2O [cytosol] → 5-Aminopentanoate [cytosol] + ADP [cytosol] + H+ [cytosol] + Phosphate [cytosol] | several | - | GPOEDKCD_01700 | -
ALAGLUabcpp: L Alaninylglutamate  LalaLglu  transport via ABC system  periplasm | L-alanine-L-glutamate [periplasm] + ATP [cytosol] + H2O [cytosol] → L-alanine-L-glutamate [cytosol] + ADP [cytosol] + H+ [cytosol] + Phosphate [cytosol] | several | - | (GPOEDKCD_04077 and GPOEDKCD_04079 and GPOEDKCD_04080) or (GPOEDKCD_04077 and GPOEDKCD_04078 and GPOEDKCD_04079 and GPOEDKCD_04080) | -
ALAHISabcpp: L Alaninylhistidine  Ala His  transport via ABC system  periplasm | L alaninylhistidine [periplasm] + ATP [cytosol] + H2O [cytosol] → ADP [cytosol] + L alaninylhistidine [cytosol] + H+ [cytosol] + Phosphate [cytosol] | several | - | (GPOEDKCD_04077 and GPOEDKCD_04079 and GPOEDKCD_04080) or (GPOEDKCD_04077 and GPOEDKCD_04078 and GPOEDKCD_04079 and GPOEDKCD_04080) | -
ALALEUabcpp: L Alaninylleucine  Ala Leu  transport via ABC system  periplasm | L alaninylleucine [periplasm] + ATP [cytosol] + H2O [cytosol] → ADP [cytosol] + L alaninylleucine [cytosol] + H+ [cytosol] + Phosphate [cytosol] | several | - | (GPOEDKCD_04077 and GPOEDKCD_04079 and GPOEDKCD_04080) or (GPOEDKCD_04077 and GPOEDKCD_04078 and GPOEDKCD_04079 and GPOEDKCD_04080) | -
ALATHRabcpp: L Alaninylthreonine  Ala thr  transport via ABC system  periplasm | L alaninylthreonine [periplasm] + ATP [cytosol] + H2O [cytosol] → ADP [cytosol] + L alaninylthreonine [cytosol] + H+ [cytosol] + Phosphate [cytosol] | several | - | (GPOEDKCD_04077 and GPOEDKCD_04079 and GPOEDKCD_04080) or (GPOEDKCD_04077 and GPOEDKCD_04078 and GPOEDKCD_04079 and GPOEDKCD_04080) | -
ALATRPabcpp: L Alaninyltryptophan  Ala Trp  transport via ABC system  periplasm | L alaninyltryptophan [periplasm] + ATP [cytosol] + H2O [cytosol] → ADP [cytosol] + L alaninyltryptophan [cytosol] + H+ [cytosol] + Phosphate [cytosol] | several | - | (GPOEDKCD_04077 and GPOEDKCD_04079 and GPOEDKCD_04080) or (GPOEDKCD_04077 and GPOEDKCD_04078 and GPOEDKCD_04079 and GPOEDKCD_04080) | -
CARNabcpp: Carnosine transport via ABC system  periplasm | ATP [cytosol] + L-Carnosine [periplasm] + H2O [cytosol] → ADP [cytosol] + L-Carnosine [cytosol] + H+ [cytosol] + Phosphate [cytosol] | several | - | (GPOEDKCD_04077 and GPOEDKCD_04079 and GPOEDKCD_04080) or (GPOEDKCD_04077 and GPOEDKCD_04078 and GPOEDKCD_04079 and GPOEDKCD_04080) | -
DLYSabcpp: D lysine transport via ABC system  periplasm | ATP [cytosol] + H2O [cytosol] + D-Lysine [periplasm] → ADP [cytosol] + H+ [cytosol] + D-Lysine [cytosol] + Phosphate [cytosol] | several | - | GPOEDKCD_01143 or GPOEDKCD_03097 | -
DORNabcpp: D Ornithine transport via ABC system  periplasm | ATP [cytosol] + H2O [cytosol] + D-Ornithine [periplasm] → ADP [cytosol] + H+ [cytosol] + D-Ornithine [cytosol] + Phosphate [cytosol] | several | - | GPOEDKCD_03097 | -
GLYGLNabcpp: L Glycinylglutamine  Gly Gln  transport via ABC system  periplasm | ATP [cytosol] + L glycinylglutamine [periplasm] + H2O [cytosol] → ADP [cytosol] + L glycinylglutamine [cytosol] + H+ [cytosol] + Phosphate [cytosol] | several | - | (GPOEDKCD_04077 and GPOEDKCD_04079 and GPOEDKCD_04080) or (GPOEDKCD_04077 and GPOEDKCD_04078 and GPOEDKCD_04079 and GPOEDKCD_04080) | -
GLYGLUabcpp: L Glycinylglutamate  Gly Glu  transport via ABC system  periplasm | ATP [cytosol] + L glycinylglutamate [periplasm] + H2O [cytosol] → ADP [cytosol] + L glycinylglutamate [cytosol] + H+ [cytosol] + Phosphate [cytosol] | several | - | (GPOEDKCD_04077 and GPOEDKCD_04079 and GPOEDKCD_04080) or (GPOEDKCD_04077 and GPOEDKCD_04078 and GPOEDKCD_04079 and GPOEDKCD_04080) | -
GLYGLYabcpp: L Glycinilglycine  Gly Gly  transport via ABC system  periplasm | ATP [cytosol] + Glycylglycine [periplasm] + H2O [cytosol] → ADP [cytosol] + Glycylglycine [cytosol] + H+ [cytosol] + Phosphate [cytosol] | several | - | (GPOEDKCD_04077 and GPOEDKCD_04079 and GPOEDKCD_04080) or (GPOEDKCD_04077 and GPOEDKCD_04078 and GPOEDKCD_04079 and GPOEDKCD_04080) | -
GLYMETabcpp: L Glycinylmethionine  Gly Met  transport via ABC system  periplasm | ATP [cytosol] + L Glycinylmethionine [periplasm] + H2O [cytosol] → ADP [cytosol] + L Glycinylmethionine [cytosol] + H+ [cytosol] + Phosphate [cytosol] | several | - | (GPOEDKCD_04077 and GPOEDKCD_04079 and GPOEDKCD_04080) or (GPOEDKCD_04077 and GPOEDKCD_04078 and GPOEDKCD_04079 and GPOEDKCD_04080) | -
GLYPHEabcpp: L Glycinilphenylalanin  Gly Phe  transport via ABC system  periplasm | ATP [cytosol] + Glycylphenylalanine [periplasm] + H2O [cytosol] → ADP [cytosol] + Glycylphenylalanine [cytosol] + H+ [cytosol] + Phosphate [cytosol] | several | - | (GPOEDKCD_04077 and GPOEDKCD_04079 and GPOEDKCD_04080) or (GPOEDKCD_04077 and GPOEDKCD_04078 and GPOEDKCD_04079 and GPOEDKCD_04080) | -
GLYSERabcpp: L Glycinylserine  Gly Ser  transport via ABC system  periplasm | ATP [cytosol] + L glycinylserine [periplasm] + H2O [cytosol] → ADP [cytosol] + L glycinylserine [cytosol] + H+ [cytosol] + Phosphate [cytosol] | several | - | (GPOEDKCD_04077 and GPOEDKCD_04079 and GPOEDKCD_04080) or (GPOEDKCD_04077 and GPOEDKCD_04078 and GPOEDKCD_04079 and GPOEDKCD_04080) | -
HISGLYabcpp: L Histidinylglycine  His Gly  transport via ABC system  periplasm | ATP [cytosol] + H2O [cytosol] + L histidinylglycine [periplasm] → ADP [cytosol] + H+ [cytosol] + L histidinylglycine [cytosol] + Phosphate [cytosol] | several | - | (GPOEDKCD_04077 and GPOEDKCD_04079 and GPOEDKCD_04080) or (GPOEDKCD_04077 and GPOEDKCD_04078 and GPOEDKCD_04079 and GPOEDKCD_04080) | -
HISHISabcpp: L Histidinylhistidine  His His  transport via ABC system  periplasm | ATP [cytosol] + H2O [cytosol] + L histidinylhistidine [periplasm] → ADP [cytosol] + H+ [cytosol] + L histidinylhistidine [cytosol] + Phosphate [cytosol] | several | - | (GPOEDKCD_04077 and GPOEDKCD_04079 and GPOEDKCD_04080) or (GPOEDKCD_04077 and GPOEDKCD_04078 and GPOEDKCD_04079 and GPOEDKCD_04080) | -
LEULEUabcpp: L leucylleucine  leuleu  transport via ABC system  periplasm | ATP [cytosol] + H2O [cytosol] + Leucylleucine [periplasm] → ADP [cytosol] + H+ [cytosol] + Leucylleucine [cytosol] + Phosphate [cytosol] | several | - | (GPOEDKCD_04077 and GPOEDKCD_04079 and GPOEDKCD_04080) or (GPOEDKCD_04077 and GPOEDKCD_04078 and GPOEDKCD_04079 and GPOEDKCD_04080) | -
pentso3abcpp: Pentanesulfonate transport via ABC system  periplasm | ATP [cytosol] + H2O [cytosol] + Pentanesulfonate [periplasm] → ADP [cytosol] + H+ [cytosol] + Pentanesulfonate [cytosol] + Phosphate [cytosol] | several | - | - | -